One subsystem of Path2Models BMID000000141236, a genome-scale metabolic model of Streptococcus pyogenes serotype M5 (strain Manfredo): 2 reactions and 4 genes.
The model assigns no subsystems; reactions are grouped by the KEGG pathway of their KEGG reaction, so a group may be only a fragment of its pathway. Arrows are two-way because the pipeline did not curate directions.

reaction | equation | compartment | EC | gene rule | PMID
Acetyl-CoA:acetyl-CoA C-acetyltransferase | CoA + acetoacetyl-CoA(4-) <-> 2 acetyl-CoA(4-) | intracellular | 2.3.1.16, 2.3.1.9 | SpyM50114 or SpyM50447 or SpyM51432 | -
Indole-3-acetamide amidohydrolase | H2O + indole-3-acetamide <-> NH4(+) + indole-3-acetate | intracellular | 3.5.1.4 | SpyM51103 | -

Genes: SpyM50114, SpyM50447, SpyM51432, SpyM51103

Subsystem: Tryptophan metabolism